AGORA2 Bacillus cereus BAG2X1 3: Plant polysaccharide degradation
Organism: Bacillus cereus BAG2X1 3
8 reactions and 6 genes.

- Apigenin 7-O-beta-D-glucoside + UDP-apiose <=> Apigenin 7-O-[beta-D-apiosyl-(1->2)-beta-D-glucoside] + H+ + UDP in the cytosol. UDP-apiose:apigenin 7-O-beta-D-glucoside 2-O-beta-D-apiofuranosyltransferase, encoded by ICY_RS04340.
- H2O + Melibiose => D-Galactose + D-glucose in the cytosol. a-galactosidase (melibiose) (EC 3.2.1.22), encoded by ICY_RS23440 or ICY_RS23445.
- H2O + Stachyose <=> D-Galactose + Raffinose in the cytosol. a-galactosidase (stachyose) (EC 3.2.1.22), encoded by ICY_RS23445 or ICY_RS23440.
- H2O + Raffinose => D-Galactose + Sucrose in the cytosol. Raffinose galactohydrolase (EC 3.2.1.22), encoded by ICY_RS23440 or ICY_RS23445.
- H2O + Sucrose => D-Fructose + D-glucose in the cytosol. sucrose hydrolyzing enzyme (EC 3.2.1.26), encoded by ICY_RS06320 or WP_001044721.1 or WP_000415214.1.
- 2 H2O + Kestose (2 fru, 1 glc inulin-type fructo-oligosaccharide) => 2 D-Fructose + D-glucose in the extracellular space. Beta-2-1 fructan degradation, extracellular (EC 3.2.1.65), no gene assigned.
- 4 H2O + Kestopentaose (4 fru, 1 glc inulin-type fructo-oligosaccharide) => 4 D-Fructose + D-glucose in the extracellular space. Beta-2-1 fructan degradation, extracellular (EC 3.2.1.65), no gene assigned.
- 3 H2O + Kestotetraose (3 fru, 1 glc inulin-type fructo-oligosaccharide) => 3 D-Fructose + D-glucose in the extracellular space. Beta-2-1 fructan degradation, extracellular (EC 3.2.1.65), no gene assigned.

Genes: ICY_RS04340, ICY_RS23440, ICY_RS23445, ICY_RS06320, WP_001044721.1, WP_000415214.1